One subsystem of bin40.mdl (vicru93/Community-scale-metabolic-modelling-in-AD), a genome-scale metabolic model of an organism or community that the file does not name: 6 reactions.
The model file names no subsystems; reactions are grouped by the subsystem or pathway that their identifiers have in BiGG, VMH, KEGG or MetaCyc, so a group may be only a fragment of its pathway.

1. H2Ot5
   H2O [extracellular space] <=> H2O [cytosol]
   MetaNetX MNXR98641

2. sulfite transport via diffusion (extracellular to periplasm)
   Sulfite [cytosol] <=> Sulfite [extracellular space]
   MetaNetX MNXR104460

3. Nicotinamide transport
   Nicotinamide [extracellular space] => Nicotinamide [cytosol]
   MetaNetX MNXR101918

4. S-adenosylmethionine permease SAM3
   S-Adenosyl-L-methionine [extracellular space] + H+ [extracellular space] => S-Adenosyl-L-methionine [cytosol] + H+ [cytosol]
   MetaNetX MNXR95810

5. a-ketoglutarate/malate translocator, extracellular
   2-Oxoglutarate [cytosol] + L-Malate [extracellular space] => 2-Oxoglutarate [extracellular space] + L-Malate [cytosol]
   MetaNetX MNXR95659

6. Maltose permease MAL31, EC 2.A.56.-.-
   H+ [extracellular space] + L-Malate [extracellular space] => H+ [cytosol] + L-Malate [cytosol]
   MetaNetX MNXR101372

Subsystem: Transport, extracellular